Lactobacillus rhamnosus ATCC 21052 (Tjmoutinho/Lactobacillus): Taurine and hypotaurine metabolism
Organism: Lacticaseibacillus rhamnosus ATCC 21052
3 reactions and 4 genes.
The model file names no subsystems; reactions are grouped by the subsystem or pathway that their identifiers have in BiGG, VMH, KEGG or MetaCyc, so a group may be only a fragment of its pathway.

1. ATP:acetate phosphotransferase, EC 2.7.2.1, 2.7.2.15
   ATP + Acetate ⇌ ADP + Acetylphosphate  (cytosol)
   Genes: 1002365_._5_._peg_._2481 or 1002365_._5_._peg_._863

2. acetyl-CoA:phosphate acetyltransferase, EC 2.3.1.8
   Phosphate + Acetyl-CoA ⇌ CoA + Acetylphosphate  (cytosol)
   Genes: 1002365_._5_._peg_._1565

3. L-arginine:taurine amidinotransferase, EC 2.1.4.1
   L-Arginine + Taurine ⇌ Ornithine + Taurocyamine  (cytosol)
   Genes: 1002365_._5_._peg_._1804